Cardiolipin Biosynthesis CL(11:0/14:0/i-19:0/22:0) (PW260464)

Organism: Mus musculus
Category: Metabolic
Propagated by homology from PW185964

Description:
Cardiolipin (CL) is an important component of the inner mitochondrial membrane where it constitutes about 20% of the total lipid composition. It is essential for the optimal function of numerous enzymes that are involved in mitochondrial energy metabolism (Wikipedia). Cardiolipin biosynthesis occurs mainly in the mitochondria, but there also exists an alternative synthesis route for CDP-diacylglycerol that takes place in the endoplasmic reticulum. This second route may supplement this pathway. All membrane-localized enzymes are coloured dark green in the image. First, dihydroxyacetone phosphate (or glycerone phosphate) from glycolysis is used by the cytosolic enzyme glycerol-3-phosphate dehydrogenase [NAD(+)] to synthesize sn-glycerol 3-phosphate. Second, the mitochondrial outer membrane enzyme glycerol-3-phosphate acyltransferase esterifies an acyl-group to the sn-1 position of sn-glycerol 3-phosphate to form 1-acyl-sn-glycerol 3-phosphate (lysophosphatidic acid or LPA). Third, the enzyme 1-acyl-sn-glycerol-3-phosphate acyltransferase converts LPA into phosphatidic acid (PA or 1,2-diacyl-sn-glycerol 3-phosphate) by esterifying an acyl-group to the sn-2 position of the glycerol backbone. PA is then transferred to the inner mitochondrial membrane to continue cardiolipin synthesis. Fourth, magnesium-dependent phosphatidate cytidylyltransferase catalyzes the conversion of PA into CDP-diacylglycerol. Fifth, CDP-diacylglycerol--glycerol-3-phosphate 3-phosphatidyltransferase synthesizes phosphatidylglycerophosphate (PGP). Sixth, phosphatidylglycerophosphatase and protein-tyrosine phosphatase dephosphorylates PGP to form phosphatidylglycerol (PG). Last, cardiolipin synthase catalyzes the synthesis of cardiolipin by transferring a phosphatidyl group from a second CDP-diacylglycerol to PG. It requires a divalent metal cation cofactor.